Cardiolipin Biosynthesis CL(a-13:0/14:0/i-15:0/a-25:0) (SMP0309565)

Organism: Mus musculus
Category: Metabolite Pathway / Metabolic

Description:
Cardiolipin (CL) is an important component of the inner mitochondrial membrane where it constitutes about 20% of the total lipid composition. It is essential for the optimal function of numerous enzymes that are involved in mitochondrial energy metabolism (Wikipedia). Cardiolipin biosynthesis occurs mainly in the mitochondria, but there also exists an alternative synthesis route for CDP-diacylglycerol that takes place in the endoplasmic reticulum. This second route may supplement this pathway. All membrane-localized enzymes are coloured dark green in the image. First, dihydroxyacetone phosphate (or glycerone phosphate) from glycolysis is used by the cytosolic enzyme glycerol-3-phosphate dehydrogenase [NAD(+)] to synthesize sn-glycerol 3-phosphate. Second, the mitochondrial outer membrane enzyme glycerol-3-phosphate acyltransferase esterifies an acyl-group to the sn-1 position of sn-glycerol 3-phosphate to form 1-acyl-sn-glycerol 3-phosphate (lysophosphatidic acid or LPA). Third, the enzyme 1-acyl-sn-glycerol-3-phosphate acyltransferase converts LPA into phosphatidic acid (PA or 1,2-diacyl-sn-glycerol 3-phosphate) by esterifying an acyl-group to the sn-2 position of the glycerol backbone. PA is then transferred to the inner mitochondrial membrane to continue cardiolipin synthesis. Fourth, magnesium-dependent phosphatidate cytidylyltransferase catalyzes the conversion of PA into CDP-diacylglycerol. Fifth, CDP-diacylglycerol--glycerol-3-phosphate 3-phosphatidyltransferase synthesizes phosphatidylglycerophosphate (PGP). Sixth, phosphatidylglycerophosphatase and protein-tyrosine phosphatase dephosphorylates PGP to form phosphatidylglycerol (PG). Last, cardiolipin synthase catalyzes the synthesis of cardiolipin by transferring a phosphatidyl group from a second CDP-diacylglycerol to PG. It requires a divalent metal cation cofactor.

References:
PMID 3027100, PMID 3755721, PMID 3015943, PMID 1721057, PMID 16682971, PMID 16141072